AGORA2 Acinetobacter baumannii SDF: CoA synthesis
Organism: Acinetobacter baumannii SDF
11 reactions and 8 genes.

1. acyl-carrier protein synthase, EC 2.7.8.7
   apoprotein + CoA → acyl carrier protein + H+ + adenosine 3,5-bismonophosphate(4-)  (cytosol)

2. 3-methyl-2-oxobutanoate hydroxymethyltransferase, EC 2.1.2.11
   3-methyl-2-oxobutanoate + H2O + 5,10-Methylenetetrahydrofolate → 2-Dehydropantoate + 5,6,7,8-Tetrahydrofolate  (cytosol)
   Genes: 509170.6.2777.peg

3. 2 dehydropantoate 2 reductase, EC 1.1.1.169
   2-Dehydropantoate + H+ + NADPH ⇌ NADP+ + (R)-Pantoate  (cytosol)
   Genes: Acinetobacter_baumannii_SDF__.RAST.CDS.2872

4. pantothenate synthase, EC 6.3.2.1
   beta-alanine + ATP + (R)-Pantoate → AMP + H+ + (R)-Pantothenate + Diphosphate  (cytosol)
   Genes: 509170.6.2776.peg

5. Pantothenate Kinase, EC 2.7.1.33
   ATP + (R)-Pantothenate → D-4-Phosphopantothenate + ADP + H+  (cytosol)
   Genes: 509170.6.2531_9.peg

6. Phosphopantothenate-Cysteine Ligase, EC 6.3.2.-, 6.3.2.5
   D-4-Phosphopantothenate + ATP + L-cysteine → N-((R)-4-Phosphopantothenoyl)-L-cysteine + AMP + H+ + Diphosphate  (cytosol)
   Genes: Acinetobacter_baumannii_SDF__.RAST.CDS.477

7. Phosphopantothenoylcysteine Decarboxylase, EC 4.1.1.36
   N-((R)-4-Phosphopantothenoyl)-L-cysteine + H+ → CO2 + Pantetheine 4-phosphate  (cytosol)
   Genes: 509170.6.526.peg

8. Phosphopantetheine Adenylyltransferase (Ec 2.7.7.3)
   ATP + H+ + Pantetheine 4-phosphate → Dephospho-CoA + Diphosphate  (cytosol)
   Genes: 509170.6.2451_15.peg

9. Dephospho Coenzyme A Kinase, EC 2.7.1.24
   ATP + Dephospho-CoA → ADP + CoA + H+  (cytosol)
   Genes: 509170.6.3022_12.peg

10. ATP:Pantothenate 4-Phosphotransferase, EC 2.7.1.33
   ATP + pantetheine ⇌ ADP + H+ + Pantetheine 4-phosphate  (cytosol)
   Genes: 509170.6.2531_9.peg

11. (R)-4-Phosphopantothenate:L-Cysteine Ligase Ec:6.3.2.5
   D-4-Phosphopantothenate + CTP + L-cysteine → N-((R)-4-Phosphopantothenoyl)-L-cysteine + CMP + H+ + Diphosphate  (cytosol)
   Genes: 509170.6.526.peg